AGORA2 Bacillus cereus VD131: Glycolysis/gluconeogenesis
Organism: Bacillus cereus VD131
35 reactions and 66 genes.

reaction | equation | compartment | EC | gene rule | PMID
6-phospho-beta-glucosidase | H2O + Salicin 6-phosphate => 2-(Hydroxymethyl)phenol + D-Glucose 6-phosphate | cytosol | 3.2.1.86 | IIS_RS10880 or WP_016107251.1 or IIS_RS03710 | -
alpha-D-Glucose 6-phosphate ketol-isomerase | D-Glucose 6-phosphate <=> beta-D-glucose 6-phosphate | cytosol | 5.3.1.9 | WP_000103665.1 or IIS_RS02355 | -
beta-D-Glucose 6-phosphate ketol-isomerase | beta-D-glucose 6-phosphate <=> D-Fructose 6-phosphate | cytosol | 5.3.1.9 | IIS_RS02355 or WP_000103665.1 | -
Phosphofructokinase | ATP + D-Fructose 6-phosphate => ADP + D-Fructose 1,6-bisphosphate + H+ | cytosol | 2.7.1.11 | 1053232.3.4866_22.peg | -
Fructose-Bisphosphate Aldolase | D-Fructose 1,6-bisphosphate <=> Dihydroxyacetone phosphate + Glyceraldehyde 3-phosphate | cytosol | 4.1.2.13 | 1053232.3.6040_5.peg | -
Triose-Phosphate Isomerase | Dihydroxyacetone phosphate <=> Glyceraldehyde 3-phosphate | cytosol | 5.3.1.1 | 1053232.3.5838_45.peg | -
glyceraldehyde-3-phosphate dehydrogenase (NADP+) irreversible | Glyceraldehyde 3-phosphate + H2O + NADP+ => 3-Phospho-D-glycerate + 2 H+ + NADPH | cytosol | - | IIS_RS01040 or IIS_RS10435 | -
Phosphoglycerate Kinase | 3-Phospho-D-glycerate + ATP <=> 3-Phospho-D-glyceroyl phosphate + ADP | cytosol | 2.7.2.3 | 1053232.3.5839_30.peg | -
Diphosphoglyceromutase | 3-Phospho-D-glyceroyl phosphate <=> 2,3-bisphosphonato-D-glycerate(5-) + H+ | cytosol | 5.4.2.4 | IIS_RS27175 | -
Glyceraldehyde-3-Phosphate Dehydrogenase | Glyceraldehyde 3-phosphate + NAD+ + phosphate <=> 3-Phospho-D-glyceroyl phosphate + H+ + NADH | cytosol | 1.2.1.12, 1.2.1.59 | 1053232.3.5840_11.peg | -
D-Glyceraldehyde-3-phosphate:NADP+ oxidoreductase(phosphorylating) | Glyceraldehyde 3-phosphate + NADP+ + phosphate <=> 3-Phospho-D-glyceroyl phosphate + H+ + NADPH | cytosol | 1.2.1.13, 1.2.1.59 | 1053232.3.1074_12.peg or 1053232.3.4849_15.peg or 1053232.3.5345_12.peg | -
Phosphoglycerate Mutase | D-Glycerate 2-phosphate <=> 3-Phospho-D-glycerate | cytosol | 5.4.2.1, 5.4.2.11, 5.4.2.12 | 1053232.3.2609_33.peg or 1053232.3.5837_34.peg | -
Fructose-Bisphosphatase | D-Fructose 1,6-bisphosphate + H2O => D-Fructose 6-phosphate + phosphate | cytosol | 3.1.3.11 | 1053232.3.5691_10.peg or 1053232.3.6037_10.peg | -
Glucose-6-Phosphate Isomerase | D-Glucose 6-phosphate <=> D-Fructose 6-phosphate | cytosol | 5.3.1.9 | 1053232.3.5627_27.peg | -
Phosphoglucomutase | D-Glucose 1-phosphate <=> D-Glucose 6-phosphate | cytosol | 5.4.2.2, 5.4.2.5, 5.4.2.8 | WP_016109097.1 or WP_001104199.1 | -
Salicin 6 phosphate glucohydrolase | H2O + Salicin 6-phosphate => 2-(Hydroxymethyl)phenol + beta-D-glucose 6-phosphate | cytosol | 3.2.1.86 | (WP_016107251.1 or IIS_RS10880 or IIS_RS03710) or (IIS_RS03710 or IIS_RS10880 or WP_016107251.1) | -
Arbutin 6-phosphate glucohydrolase | Arbutin 6-phosphate + H2O => D-Glucose 6-phosphate + Hydroquinone | cytosol | 3.2.1.86 | WP_016107251.1 or IIS_RS10880 or IIS_RS03710 | -
Arbutin 6-phosphate glucohydrolase | Arbutin 6-phosphate + H2O => beta-D-glucose 6-phosphate + Hydroquinone | cytosol | 3.2.1.86 | (IIS_RS03710 or IIS_RS10880 or WP_016107251.1) or (IIS_RS03710 or WP_016107251.1 or IIS_RS10880) | -
alcohol dehydrogenase (ethanol) | Ethanol + NAD+ <=> Acetaldehyde + H+ + NADH | cytosol | 1.1.1.1, 1.1.1.71 | (IIS_RS16905 or IIS_RS27690 or IIS_RS18845 or WP_016107863.1 or WP_001215023.1 or WP_000645249.1 or WP_016108523.1) or (IIS_RS18845 or WP_001215023.1 or WP_016107863.1 or IIS_RS27690 or IIS_RS16905 or WP_016108523.1 or WP_000645249.1) | -
Aldehyde Dehydrogenase (Acetaldehyde, NAD) | Acetaldehyde + H2O + NAD+ => Acetate + 2 H+ + NADH | cytosol | 1.2.1.3, 1.2.1.5 | WP_000028364.1 or WP_000716471.1 or IIS_RS23040 or IIS_RS12340 or IIS_RS10810 | -
Acetyl Coenzyme A Synthetase | Acetate + ATP + CoA => Acetyl-CoA + AMP + Diphosphate | cytosol | 6.2.1.1 | IIS_RS29200 | -
pyruvate dehydrogenase (dihydrolipoamide) reversible | S-Acetyldihydrolipoamide + CoA <=> Acetyl-CoA + dihydrolipoamide | cytosol | 2.3.1.12 | IIS_RS25565 or IIS_RS19420 | -
pyruvate dehydrogenase (dihydrolipoamide dehydrogenase) | dihydrolipoamide + NAD+ => H+ + lipoamide + NADH | cytosol | 1.8.1.4 | IIS_RS26540 or IIS_RS25560 or IIS_RS19415 | -
aldehyde dehydrogenase D glyceraldehyde NAD | D-Glyceraldehyde + H2O + NAD+ => D-glycerate + 2 H+ + NADH | cytosol | - | WP_000716471.1 or WP_000028364.1 or IIS_RS10810 or IIS_RS12340 or IIS_RS23040 | -
6-phospho-beta-glucosidase | 6-Phospho-beta-D-glucosyl-(1,4)-D-glucose + H2O => D-Glucose 6-phosphate + D-glucose | cytosol | 3.2.1.86 | (WP_016107251.1 or IIS_RS10880 or IIS_RS03710) or (IIS_RS10880 or WP_016107251.1 or IIS_RS03710) | -
Hexokinase (D-Glucose:ATP) | ATP + D-glucose => ADP + D-Glucose 6-phosphate + H+ | cytosol | 2.7.1.1, 2.7.1.2 | IIS_RS27155 or WP_016109096.1 | -
Enolase | D-Glycerate 2-phosphate <=> H2O + Phosphoenolpyruvate | cytosol | 4.2.1.11 | 1053232.3.5836_3.peg | -
Pyruvate Kinase | ADP + H+ + Phosphoenolpyruvate => ATP + Pyruvate | cytosol | 2.7.1.40 | 1053232.3.3470_36.peg or 1053232.3.4865_36.peg | -
L-Lactate Dehydrogenase | L-lactate + NAD+ <=> H+ + NADH + Pyruvate | cytosol | 1.1.1.27 | (WP_000715319.1 or WP_000715347.1 or IIS_RS15320 or WP_000828231.1 or IIS_RS30270 or IIS_RS02840) or (IIS_RS02840 or IIS_RS15320 or WP_000828231.1 or IIS_RS30270 or WP_000715347.1 or WP_000715319.1) | -
phosphoenolpyruvate synthase | ATP + H2O + Pyruvate => AMP + 2 H+ + Phosphoenolpyruvate + phosphate | cytosol | 2.7.9.2 | IIS_RS21055 | -
fructose-1-phosphate kinase | ATP + D-Fructose 1-phosphate => ADP + D-Fructose 1,6-bisphosphate + H+ | cytosol | 2.7.1.56 | (WP_000640843.1 or IIS_RS23980) and unknown gene | -
glucose-1-phosphate adenylyltransferase | ATP + D-Glucose 1-phosphate + H+ => ADP alpha-D-glucoside(2-) + Diphosphate | cytosol | 2.7.7.27 | (WP_000057608.1 or WP_000504178.1 or IIS_RS30260) and IIS_RS30255 | -
ATPD-glucose 6-phosphotransferase | ATP + beta D-glucose => ADP + beta-D-glucose 6-phosphate + H+ | cytosol | 2.7.1.1 | IIS_RS27155 or WP_016109096.1 | -
3-Phospho-D-erythronate hydro-lyase | 3-Phospho-D-erythronate <=> H2O + Phosphoenol-4-deoxy-3-tetrulosonate | cytosol | - | WP_000403451.1 or IIS_RS30185 | -
Phosphofructokinase | ATP + D-Tagatose 6-phosphate => ADP + H+ + D-Tagatose 1,6-biphosphate | cytosol | 2.7.1.11 | ((WP_000640843.1 or IIS_RS23980) and unknown gene) or IIS_RS28790 or (WP_000148219.1 or IIS_RS05200 or IIS_RS05195) or WP_002092934.1 | -

Genes: IIS_RS10880, WP_016107251.1, IIS_RS03710, IIS_RS29200, IIS_RS16905, IIS_RS27690, IIS_RS18845, WP_016107863.1, WP_001215023.1, WP_000645249.1, WP_016108523.1, WP_000028364.1, WP_000716471.1, IIS_RS23040, IIS_RS12340, IIS_RS10810, IIS_RS27175, IIS_RS01040, IIS_RS10435, 1053232.3.5836_3.peg, 1053232.3.6040_5.peg, 1053232.3.5691_10.peg, 1053232.3.6037_10.peg, WP_000640843.1, IIS_RS23980, WP_000103665.1, IIS_RS02355, 1053232.3.5840_11.peg, 1053232.3.1074_12.peg, 1053232.3.4849_15.peg, 1053232.3.5345_12.peg, WP_000057608.1, WP_000504178.1, IIS_RS30260, IIS_RS30255, IIS_RS27155, WP_016109096.1, WP_000715319.1, WP_000715347.1, IIS_RS15320, WP_000828231.1, IIS_RS30270, IIS_RS02840, IIS_RS25565, IIS_RS19420, IIS_RS26540, IIS_RS25560, IIS_RS19415, WP_000403451.1, IIS_RS30185, 1053232.3.4866_22.peg, IIS_RS28790, WP_000148219.1, IIS_RS05200, IIS_RS05195, WP_002092934.1, 1053232.3.5627_27.peg, 1053232.3.5839_30.peg, 1053232.3.2609_33.peg, 1053232.3.5837_34.peg, WP_016109097.1, WP_001104199.1, IIS_RS21055, 1053232.3.3470_36.peg, 1053232.3.4865_36.peg, 1053232.3.5838_45.peg